One subsystem of S1SBMLmodel (MolecularBioinformatics/NAD-GSMM), a genome-scale metabolic model of Homo sapiens: 3 reactions and 3 genes.

reaction | equation | compartment | EC | gene rule | PMID
GCCam Glycine + Lipoylprotein --> S-Aminomethyldihydrolipoylprotein + CO2 | Glycine + H + Lipoylprotein <-> S-Aminomethyldihydrolipoylprotein + CO2 | unknownCompartment2 | 1.4.4.2 | GLDC | -
GCCbim S-Aminomethyldihydrolipoylprotein + Tetrahydrofolate --> Dihydrolipoylprotein + 5,10-Methylenetetrahydrofolate + Ammonia | S-Aminomethyldihydrolipoylprotein + Tetrahydrofolate <-> Dihydrolipoylprotein + 5,10-Methylenetetrahydrofolate + Ammonia | unknownCompartment2 | 2.1.2.10 | AMT | -
GCCcm Dihydrolipoylprotein + NAD+ --> Lipoylprotein + NADH + H+ | Dihydrolipoylprotein + NAD <-> H + Lipoylprotein + NADH | unknownCompartment2 | 1.8.1.4 | DLD | -

Subsystem: Glycine cleavage system (GCS)